Alanine, aspartate and glutamate metabolism in Gardnerella vaginalis AMD
Subsystem of 682147.3 (emmamglass/bacterialvaginosis_interactions), a genome-scale metabolic model of Gardnerella vaginalis AMD. It holds 12 reactions and 18 genes.
The model file names no subsystems; reactions are grouped by the subsystem or pathway that their identifiers have in BiGG, VMH, KEGG or MetaCyc, so a group may be only a fragment of its pathway.
The model names genes by KEGG entries, such as gva:HMPREF0424_0465. These are probably homologs, not this organism's own genes.

reaction | equation | compartment | EC | gene rule | PMID
rxn00348_c: Aspartate Racemase | L-Aspartate <=> D-Aspartate | cytosol | 5.1.1.13 | gva:HMPREF0424_0465 | -
rxn19836_c: Glutamate-Ammonia Ligase | ATP + NH3 + L-Glutamate => ADP + Phosphate + L-Glutamine + H+ | cytosol | 6.3.1.2 | gva:HMPREF0424_1140 or gva:HMPREF0424_1112 | -
rxn32371_c: Glucosamine--Fructose-6-Phosphate Aminotransferase (Isomerizing) | D-fructose-6-phosphate + L-Glutamine <=> D-Glucosamine phosphate + L-Glutamate | cytosol | 2.6.1.16 | gva:HMPREF0424_1065 | -
rxn30355_c: 2-oxoglutarate-glutamate aminotransferase | 2-Oxoglutarate + L-Aspartate <=> Oxaloacetate + L-Glutamate | cytosol | 2.6.1.1 | svc:STVA_30000 or gva:HMPREF0424_1220 or mtw:CQW49_01260 | -
rxn27889_c: GOGAT | NADP + 2 L-Glutamate <=> NADPH + 2-Oxoglutarate + L-Glutamine + H+ | cytosol | 1.4.1.13 | mcg:GL4_3123 or dms:E8L03_11935 | -
rxn27887_c: Glutamate Dehydrogenase 2 | H2O + NADP + L-Glutamate <=> NADPH + NH3 + 2-Oxoglutarate + H+ | cytosol | 1.4.1.3, 1.4.1.4 | mcg:GL4_3123 or dms:E8L03_11935 | -
rxn38029_c: ALT | 2-Oxoglutarate + L-Alanine <=> Pyruvate + L-Glutamate | cytosol | 2.6.1.2 | gva:HMPREF0424_0819 or gva:HMPREF0424_1311 | -
rxn38046_c: AS | H2O + ATP + L-Aspartate + L-Glutamine => PPi + AMP + L-Glutamate + 2 H+ + L-Asparagine | cytosol | 6.3.5.4 | gva:HMPREF0424_0474 | -
rxn30618_c: ASNN | L-Asparagine + H2O => NH3 + L-Aspartate | cytosol | 3.5.1.1, 3.5.1.38 | frc:KX01_641 | -
rxn27717_c: ARGSS | Citrulline + ATP + L-Aspartate => PPi + AMP + 2 H+ + L-Argininosuccinate | cytosol | 6.3.4.5 | gva:HMPREF0424_0674 | -
rxn27716_c: 2-(Nomega-L-arginino)succinate arginine-lyase (fumarate-forming) | L-Argininosuccinate <=> L-Arginine + Fumarate | cytosol | 4.3.2.1 | gva:HMPREF0424_0675 | -
rxn30680_c: GLUN | H2O + L-Glutamine => NH3 + L-Glutamate | cytosol | 3.5.1.2, 3.5.1.38, 6.3.5.4 | gva:HMPREF0424_0918 or gva:HMPREF0424_0917 or haxi:HAALTHF_04080n | -

Genes: gva:HMPREF0424_0465, gva:HMPREF0424_1140, gva:HMPREF0424_1112, gva:HMPREF0424_1065, svc:STVA_30000, gva:HMPREF0424_1220, mtw:CQW49_01260, frc:KX01_641, mcg:GL4_3123, dms:E8L03_11935, gva:HMPREF0424_0474, gva:HMPREF0424_0918, gva:HMPREF0424_0917, haxi:HAALTHF_04080n, gva:HMPREF0424_0819, gva:HMPREF0424_1311, gva:HMPREF0424_0675, gva:HMPREF0424_0674